AGORA2 Escherichia coli KTE47: genome-scale metabolic model of Escherichia coli KTE47 (version 2.01)
AGORA2 reconstructs the metabolism of human-associated microbes: drafts from KBase/ModelSEED refined with the DEMETER pipeline (Heinken et al. 2023, PMID 36658342).

The model has 3553 reactions, 3099 metabolites and 1424 genes. Metabolites by compartment: cytosol 1999, extracellular space 550, periplasm 550.

Subsystems (reactions, genes):
- Transport, periplasmatic: 1137, 0
- Exchange/demand reaction: 570, 115
- Glycerophospholipid metabolism: 205, 74
- Drug metabolism: 182, 4
- Fatty acid synthesis: 133, 14
- Nucleotide interconversion: 86, 77
- Arginine and proline metabolism: 45, 72
- Cell wall biosynthesis: 39, 37
- Xenobiotics metabolism: 39, 42
- Reactions with no subsystem: 39, 18
- Glycolysis/gluconeogenesis: 36, 65
- Pyruvate metabolism: 33, 76
- Valine, leucine, and isoleucine metabolism: 32, 35
- Pentose and glucuronate interconversions: 31, 50
- Pentose phosphate pathway: 30, 43
- Methionine and cysteine metabolism: 30, 40
- Lipopolysaccharide biosynthesis: 30, 33
- Folate metabolism: 29, 32
- Fructose and mannose metabolism: 29, 58
- Ubiquinone and other terpenoid-quinone biosynthesis: 28, 17
- Starch and sucrose metabolism: 27, 30
- Citric acid cycle: 25, 47
- Glycine, serine, alanine, and threonine metabolism: 24, 44
- Flavonoid, isoflavonoid, and polyphenol metabolism: 23, 21
- Pyrimidine synthesis: 23, 20
- Fatty acid oxidation: 21, 24
- Vitamin B12 metabolism: 21, 15
- Lysine metabolism: 20, 24
- Aminosugar metabolism: 20, 36
- Terpenoid backbone biosynthesis: 20, 17
- Phenylalanine metabolism: 20, 28
- Glyoxylate and dicarboxylate metabolism: 19, 45
- Biotin metabolism: 19, 13
- NAD metabolism: 19, 29
- Propanoate metabolism: 18, 36
- Tryptophan metabolism: 18, 29
- Peptide metabolism: 18, 10
- Pyrimidine catabolism: 17, 23
- Purine catabolism: 17, 28
- Vitamin B6 metabolism: 15, 26
- Thiamine metabolism: 15, 23
- Vitamin B2 metabolism: 15, 22
- Histidine metabolism: 15, 17
- Galactose metabolism: 15, 24
- Miscellaneous: 14, 26
- Sulfur metabolism: 14, 20
- CoA synthesis: 13, 11
- Purine synthesis: 13, 14
- Glutathione metabolism: 12, 23
- Glutamate metabolism: 12, 22
- Sphingolipid metabolism: 11, 7
- Alanine and aspartate metabolism: 11, 17
- Butanoate metabolism: 9, 10
- Heme synthesis: 9, 12
- Ascorbate and aldarate metabolism: 8, 10
- Tyrosine metabolism: 8, 19
- Beta-alanine metabolism: 8, 17
- Urea cycle: 8, 18
- Inositol phosphate metabolism: 8, 8
- N-glycan degradation: 7, 8
- Bile acid metabolism: 6, 2
- Nucleotide sugar metabolism: 6, 15
- Others: 6, 8
- Methane metabolism: 5, 6
- Plant polysaccharide degradation: 5, 4
- O-glycan degradation: 5, 3
- Unassigned: 5, 10
- Aminobenzoate degradation: 4, 5
- Nucleotide salvage pathway: 4, 6
- Phenylpropanoid biosynthesis: 4, 2
- Cholesterol metabolism: 4, 4
- Squalene and cholesterol synthesis: 4, 8
- Primary amine metabolism: 4, 5
- Geraniol degradation: 4, 9
- Nitrogen metabolism: 4, 4
- Vitamin A metabolism: 4, 13
- Zeatin biosynthesis: 3, 4
- Fluorobenzoate degradation: 3, 1
- Benzoate degradation: 3, 2
- Steroid metabolism: 3, 5
- Tetrahydrobiopterin metabolism: 3, 2
- Fatty acid biosynthesis: 3, 2
- Taurine and hypotaurine metabolism: 3, 7
- Selenoamino acid metabolism: 3, 6
- ROS detoxification: 3, 10
- Chlorocyclohexane and chlorobenzene degradation: 2, 1
- Toluene degradation: 2, 3
- Atrazine degradation: 2, 2
- Oxidative phosphorylation: 2, 4
- Biosynthesis of siderophore group nonribosomal peptides: 2, 4
- Diterpenoid biosynthesis: 2, 1
- tRNA Charging: 2, 3
- Bile acid synthesis: 2, 11
- Histone phosphorylation: 2, 5
- Limonene and pinene degradation: 2, 3
- Naphthalene degradation: 2, 4
- CoA catabolism: 2, 3
- Isoquinoline alkaloid biosynthesis: 2, 2
- Carbon fixation pathways in prokaryotes: 1, 4
- Glycine, serine and threonine metabolism: 1, 1
- Ether lipid metabolism: 1, 1
- Transport, extracellular: 1, 0
- C5-branched dibasic acid metabolism: 1, 2
- Nicotine degradation: 1, 1
- Heparan sulfate degradation: 1, 1
- Inorganic ion metabolism: 1, 1
- Glycosphingolipid metabolism: 1, 2
- Arachidonic acid metabolism: 1, 2
- D-Arginine and D-ornithine metabolism: 1, 2
- Cyanoamino acid metabolism: 1, 3
- Lipoate metabolism: 1, 2
- Carbon fixation in photosynthetic organisms: 1, 1